AGORA2 Gardnerella vaginalis 14019 MetR: Vitamin B12 metabolism
Organism: Gardnerella vaginalis 14019 MetR
9 reactions.
Reactions are grouped by the subsystem they have in other AGORA2 strains.

1. Cobinamide adenyltransferase, EC 2.5.1.17
   ATP + Cobinamide + H+ <-> Adenosyl cobinamide + triphosphate(5-)  (cytoplasm)

2. Adenosyl cobinamide kinase, EC 2.7.1.156
   Adenosyl cobinamide + ATP -> Adenosyl cobinamide phosphate + ADP + H+  (cytoplasm)

3. Adenosyl cobinamide phosphate guanyltransferase, EC 2.7.1.156
   Adenosyl cobinamide phosphate + GTP + H+ -> Adenosine-GDP-cobinamide + Diphosphate  (cytoplasm)

4. Adenosylcobalamin 5-phosphate synthase, EC 3.1.3.73
   Adenosine-GDP-cobinamide + N1-(alpha-D-ribosyl)-5,6-dimethylbenzimidazole -> Adenosylcobalamin + GMP + H+  (cytoplasm)

5. Oxygen Independent coproporphyrinogen-III oxidase, EC 1.3.99.22
   2 S-Adenosyl-L-methionine + Coproporphyrinogen III -> 2 CO2 + 2 5-Deoxyadenosine + 2 L-methionine + Protoporphyrinogen IX  (cytoplasm)

6. alpha-ribazole 5-phosphate phosphatase, EC 3.1.3.-
   N1-(5-Phospho-alpha-D-ribosyl)-5,6-dimethylbenzimidazole + H2O -> phosphate + N1-(alpha-D-ribosyl)-5,6-dimethylbenzimidazole  (cytoplasm)

7. uroporphyrinogen methyltransferase, EC 2.1.1.107
   2 S-Adenosyl-L-methionine + Uroporphyrinogen III -> 2 S-Adenosyl-L-homocysteine + dihydrosirohydrochlorin + H+  (cytoplasm)

8. sirohydrochlorin dehydrogenase (NAD), EC 1.3.1.76, 2.1.1.107
   dihydrosirohydrochlorin + NAD+ -> H+ + NADH + sirohydrochlorin  (cytoplasm)

9. sirohydrochlorin ferrochelatase, EC 2.1.1.107, 1.3.1.76, 4.99.1.4
   Fe2+ + sirohydrochlorin -> 3 H+ + Siroheme  (cytoplasm)